Pentose and glucuronate interconversions in Enterocloster bolteae
Subsystem of 208479.0 (lanl/friendlyNets), a genome-scale metabolic model of Enterocloster bolteae. It holds 21 reactions and 40 genes.
The model file names no subsystems; reactions are grouped by the subsystem or pathway that their identifiers have in BiGG, VMH, KEGG or MetaCyc, so a group may be only a fragment of its pathway.

reaction | equation | compartment | EC | gene rule | PMID
rxn01385_c0: Xylitol:NAD+ 2-oxidoreductase (D-xylulose-forming) | Xylitol + NAD ⇌ D-Lyxulose + NADH + H+ | cytosol | 1.1.1.9 | UOX68205.1 | -
rxn01199_c0: ATP:D-xylulose 5-phosphotransferase | ATP + D-Lyxulose → D-Xylulose5-phosphate + ADP + H+ | cytosol | 2.7.1.17 | UOX70200.1 or UOX72498.1 or UOX69468.1 or UOX69130.1 or UOX68138.1 or UOX72606.1 or UOX71086.1 or UOX72617.1 | -
rxn04082_c0: L-ribulose-5-phosphate 4-epimerase | L-ribulose-5-phosphate ⇌ D-Xylulose5-phosphate | cytosol | 5.1.3.4 | UOX69761.1 or UOX72875.1 or UOX69258.1 or UOX71042.1 | -
rxn01044_c0: D-xylose aldose-ketose-isomerase | Xylose ⇌ D-Lyxulose | cytosol | 5.3.1.5 | UOX71313.1 | -
rxn01114_c0: ATP:D-ribulose 5-phosphotransferase | D-Ribulose + ATP → ADP + H+ + D-Ribulose5-phosphate | cytosol | 2.7.1.16, 2.7.1.47 | UOX71041.1 | -
rxn03043_c0: 5-Dehydro-4-deoxy-D-glucuronate ketol-isomerase | 5-Dehydro-4-deoxy-D-glucuronate ⇌ 2,5-Diketo-3-deoxy-D-gluconate | cytosol | 5.3.1.17 | UOX70770.1 | -
rxn01124_c0: 2-Dehydro-3-deoxy-D-gluconate:NAD+ 5-oxidoreductase | NAD + 2-keto-3-deoxygluconate ⇌ NADH + H+ + 2,5-Diketo-3-deoxy-D-gluconate | cytosol | 1.1.1.125, 1.1.1.127 | UOX69953.1 or UOX70771.1 or UOX71019.1 or UOX69390.1 | -
rxn01912_c0: 3-Dehydro-L-gulonate:NADP+ 2-oxidoreductase | 3-Dehydro-L-gulonate + NADP ⇌ 2,3-Dioxo-L-gulonate + NADPH + H+ | cytosol | 1.1.1.130 | UOX71522.1 | -
rxn01911_c0: 3-Dehydro-L-gulonate:NAD+ 2-oxidoreductase | NAD + 3-Dehydro-L-gulonate ⇌ NADH + H+ + 2,3-Dioxo-L-gulonate | cytosol | 1.1.1.130 | UOX71522.1 | -
rxn01457_c0: D-Galacturonate aldose-ketose-isomerase | D-Galacturonate ⇌ D-Tagaturonate | cytosol | 5.3.1.12 | UOX68402.1 or UOX71164.1 or UOX71567.1 | -
rxn01857_c0: D-Altronate:NAD+ 3-oxidoreductase | D-Altronate + NAD ⇌ NADH + H+ + D-Tagaturonate | cytosol | 1.1.1.58 | UOX69902.1 or UOX68621.1 | -
rxn15293_c0: D-Galacturonate aldose-ketose-isomerase | galacturonate ⇌ D-Tagaturonate | cytosol | 5.3.1.12 | UOX68402.1 or UOX71164.1 or UOX71567.1 | -
rxn01390_c0: ATP:L-xylulose 1-phosphotransferase | L-Lyxulose + ATP → L-Xylulose 1-phosphate + ADP + H+ | cytosol | 2.7.1.5 | UOX71428.1 | -
rxn01122_c0: D-altronate hydro-lyase (2-dehydro-3-deoxy-D-gluconate-forming) | D-Altronate → H2O + 2-keto-3-deoxygluconate | cytosol | 4.2.1.7 | UOX68620.1 or UOX71162.1 or UOX71569.1 or UOX71161.1 | -
rxn01775_c0: D-Mannonate:NAD+ 5-oxidoreductase | D-Mannonate + NAD ⇌ D-Fructuronate + NADH + H+ | cytosol | 1.1.1.57 | UOX70768.1 or UOX71630.1 | -
rxn01080_c0: D-glucuronate aldose-ketose-isomerase | Glucuronate ⇌ D-Fructuronate | cytosol | 5.3.1.12 | UOX68402.1 or UOX71164.1 or UOX71567.1 | -
rxn01291_c0: L-Arabitol:NADP+ 1-oxidoreductase | L-Lyxitol + NADP ⇌ NADPH + H+ + L-Arabinose | cytosol | 1.1.1.21 | UOX69729.1 or UOX67631.1 | -
rxn01292_c0: L-Arabinose aldose-ketose-isomerase | L-Arabinose ⇌ L-Ribulose | cytosol | 5.3.1.4 | UOX71040.1 | -
rxn01763_c0: ATP:L-ribulose 5-phosphotransferase | ATP + L-Ribulose → ADP + H+ + L-ribulose-5-phosphate | cytosol | 2.7.1.16 | UOX71041.1 | -
rxn03885_c0: D-mannonate hydro-lyase | D-Mannonate → H2O + 2-keto-3-deoxygluconate | cytosol | 4.2.1.8 | UOX70767.1 or UOX69744.1 or UOX68733.1 | -
rxn01394_c0: L-lyxose aldose-ketose-isomerase | L-Lyxulose ⇌ L-Lyxose | cytosol | 5.3.1.- | UOX71430.1 | -